Carbapenem biosynthesis - Pantoea ananatis LMG 20103
KEGG pathway pam00332
Organism: Pantoea ananatis LMG 20103 (Prokaryotes > Bacteria > Enterobacteria > Pantoea)
Genes are placed on KEGG's reference pathway by orthology. The organism may not use every step.
Class: Metabolism > Biosynthesis of other secondary metabolites

Carbapenems are broad-spectrum beta-lactam antibiotics, which are often considered as the antibiotics of last resort. A naturally occurring carbapenem, thienamycin, was first discovered in Streptomyces cattleya. This diagram shows how a simple carbapenem, carbapenem-3-carboxylate, is synthesized from malonyl-CoA and pyrroline-5-carboxylate. For structurally complex carbapenems, such as thienamycin, olivanic acid, epi-thienamycin and carbapenems of the OA-6129 group, uncertainty remains about the mechanism and timing for the inversion of the C-5 carbapenam bridgehead, the desaturation of the C-2/C-3 bond and the attachment of the C-2 and C-6 side chains.

Reactions
  L-Glutamate => L-Glutamyl 5-phosphate. ATP + L-Glutamate <=> ADP + L-Glutamyl 5-phosphate (R00239, EC 2.7.2.11). Catalysed by glutamate 5-kinase: proB (PANA_0892).
  L-Glutamyl 5-phosphate => L-Glutamate 5-semialdehyde. L-Glutamate 5-semialdehyde + Orthophosphate + NADP+ <=> L-Glutamyl 5-phosphate + NADPH + H+ (R03313, EC 1.2.1.41). Catalysed by glutamate-5-semialdehyde dehydrogenase: proA (PANA_0893).
